Vitamin B6 metabolism in Helicobacter pylori Hp P 15b
Subsystem of AGORA2 Helicobacter pylori Hp P 15b, a genome-scale metabolic model of Helicobacter pylori Hp P 15b, version 2.01. It holds 12 reactions and 13 genes.
Reactions are grouped by the subsystem they have in other AGORA2 strains.

- D-Erythrose 4-phosphate + H2O + NAD+ ⇌ 4-Phospho-D-erythronate + 2 H+ + NADH in the cytoplasm. Erythrose 4-phosphate dehydrogenase (EC 1.2.1.72), encoded by 992108.3.1489.peg or 992108.3.575.peg.
- 4-Phospho-D-erythronate + NAD+ ⇌ H+ + NADH + 2-Oxo-3-hydroxy-4-phosphobutanoate in the cytoplasm. Erythronate 4-phosphate (4per) dehydrogenase (EC 1.1.1.290), encoded by 992108.3.313_4.peg or 992108.3.497_4.peg.
- L-glutamate + 2-Oxo-3-hydroxy-4-phosphobutanoate ⇌ 2-Oxoglutarate + O-Phospho-4-hydroxy-L-threonine in the cytoplasm. O-Phospho-4-hydroxy-L-threonine:2-oxoglutarate aminotransferase (EC 2.6.1.52), encoded by 992108.3.1301.peg.
- H2O + O-Phospho-4-hydroxy-L-threonine → 4-Hydroxy-L-threonine + phosphate in the cytoplasm. 4-Hydroxy-L-threonine synthase (EC 4.2.3.1), encoded by WP_001117290.1 or AYS16_RS01505.
- NAD+ + O-Phospho-4-hydroxy-L-threonine ⇌ 2-Amino-3-oxo-4-phosphonooxybutyrate + H+ + NADH in the cytoplasm. NAD-dependent threonine 4-phosphate dehydrogenase (EC 1.1.1.262), encoded by 992108.3.207_6.peg.
- 2-Amino-3-oxo-4-phosphonooxybutyrate + H+ → 3-Amino-2-oxopropyl phosphate + CO2 in the cytoplasm. 4-hydroxythreonine-4-phosphate dehydrogenase (EC 1.1.1.262), encoded by AYS16_RS00975 or WP_001075082.1.
- 3-Amino-2-oxopropyl phosphate + 1-deoxy-D-xylulose 5-phosphate → 2 H2O + H+ + Pyridoxine 5-phosphate + phosphate in the cytoplasm. pyridoxine 5-phosphate synthase (EC 2.6.99.2), encoded by 992108.3.206.peg.
- NAD+ + O-Phospho-4-hydroxy-L-threonine ⇌ 3-Amino-2-oxopropyl phosphate + CO2 + NADH in the cytoplasm. 4-(phosphonooxy)threonine:NAD oxidoreductase, encoded by AYS16_RS00975 or WP_001075082.1.
- Glyceraldehyde 3-phosphate + L-glutamine + D-ribulose 5-phosphate(2-) → L-glutamate + 3 H2O + H+ + phosphate + Pyridoxal 5-phosphate in the cytoplasm. Pyridoxine biosynthesis glutamine amidotransferase (EC 2.4.2.-), no gene assigned.
- ATP + Pyridoxamine → ADP + H+ + Pyridoxamine 5-phosphate in the cytoplasm. Pyridoxamine Kinase (EC 2.7.1.35), encoded by AYS16_RS04925 or WP_000261705.1.
- ATP + Pyridoxal → ADP + H+ + Pyridoxal 5-phosphate in the cytoplasm. Pyridoxal Kinase (EC 2.7.1.35), encoded by WP_000261705.1 or AYS16_RS04925.
- ATP + Pyridoxine → ADP + H+ + Pyridoxine 5-phosphate in the cytoplasm. Pyridoxine Kinase (EC 2.7.1.35), encoded by AYS16_RS04925 or WP_000261705.1.

Genes: WP_001117290.1, AYS16_RS01505, AYS16_RS00975, WP_001075082.1, 992108.3.1489.peg, 992108.3.575.peg, 992108.3.1301.peg, 992108.3.206.peg, 992108.3.313_4.peg, 992108.3.497_4.peg, 992108.3.207_6.peg, AYS16_RS04925, WP_000261705.1